Pathway: Biosynthesis of nucleotide sugars - Candidatus Azobacteroides pseudotrichonymphae
KEGG pathway aps01250
Organism: Candidatus Azobacteroides pseudotrichonymphae (Prokaryotes > Bacteria > Bacteroidota > Azobacteroides)
Genes are placed on KEGG's reference pathway by orthology. The organism may not use every step.
Class: Pathway map

## dTDP-L-Rha biosynthesis, Glc-1P => dTDP-L-Rha (module M00793, complete in this genome)
1) D-Glucose 1-phosphate => dTDP-glucose. dTTP + D-Glucose 1-phosphate <=> Diphosphate + dTDP-glucose (R02328, EC 2.7.7.24). Catalysed by glucose-1-phosphate thymidylyltransferase: CFPG_461.
2) dTDP-glucose => dTDP-4-oxo-6-deoxy-D-glucose. dTDP-glucose <=> dTDP-4-oxo-6-deoxy-D-glucose + H2O (R06513, EC 4.2.1.46). Catalysed by dTDP-glucose 4,6-dehydratase: CFPG_462.
3) dTDP-4-oxo-6-deoxy-D-glucose <=> dTDP-4-dehydro-beta-L-rhamnose (R06514, EC 5.1.3.13). Catalysed by dTDP-4-dehydrorhamnose 3,5-epimerase: CFPG_460.
4) dTDP-4-dehydro-beta-L-rhamnose => dTDP-L-rhamnose. dTDP-L-rhamnose + NADP+ <=> dTDP-4-dehydro-beta-L-rhamnose + NADPH + H+ (R02777, EC 1.1.1.133). Catalysed by dTDP-4-dehydrorhamnose reductase: CFPG_293.

## UDP-MurNAc biosynthesis, Fru-6P => UDP-MurNAc (module M00995, partly present)
1) D-Fructose 6-phosphate => D-Glucosamine 6-phosphate. L-Glutamine + D-Fructose 6-phosphate <=> L-Glutamate + D-Glucosamine 6-phosphate (R00768, EC 2.6.1.16). Catalysed by glutamine---fructose-6-phosphate transaminase (isomerizing): CFPG_504.
2) D-Glucosamine 6-phosphate => alpha-D-Glucosamine 1-phosphate. Reaction R02060. No gene is listed for this step.
3) alpha-D-Glucosamine 1-phosphate => N-Acetyl-alpha-D-glucosamine 1-phosphate. Reaction R05332. No gene is listed for this step.
4) N-Acetyl-alpha-D-glucosamine 1-phosphate => UDP-N-acetyl-alpha-D-glucosamine. Reaction R00416. No gene is listed for this step.
5) UDP-N-acetyl-alpha-D-glucosamine => UDP-N-acetyl-3-(1-carboxyvinyl)-D-glucosamine. Phosphoenolpyruvate + UDP-N-acetyl-alpha-D-glucosamine <=> UDP-N-acetyl-3-(1-carboxyvinyl)-D-glucosamine + Orthophosphate (R00660, EC 2.5.1.7). Catalysed by UDP-N-acetylglucosamine 1-carboxyvinyltransferase: CFPG_464.
6) UDP-N-acetyl-3-(1-carboxyvinyl)-D-glucosamine => UDP-N-acetylmuramate. UDP-N-acetylmuramate + NAD+ <=> UDP-N-acetyl-3-(1-carboxyvinyl)-D-glucosamine + NADH + H+ (R03191, EC 1.3.1.98). Catalysed by UDP-N-acetylmuramate dehydrogenase: CFPG_486. Alternatively: UDP-N-acetylmuramate + NADP+ <=> UDP-N-acetyl-3-(1-carboxyvinyl)-D-glucosamine + NADPH + H+ (R03192, EC 1.3.1.98). Catalysed by UDP-N-acetylmuramate dehydrogenase: CFPG_486.

## UDP-Glc biosynthesis, Glc => UDP-Glc (module M00549, partly present)
1) alpha-D-Glucose => alpha-D-Glucose 6-phosphate. ATP + alpha-D-Glucose <=> ADP + alpha-D-Glucose 6-phosphate (R01786, EC 2.7.1.2). Catalysed by glucokinase: CFPG_325.
2) alpha-D-Glucose 6-phosphate => D-Glucose 1-phosphate. D-Glucose 1-phosphate <=> alpha-D-Glucose 6-phosphate (R00959, EC 5.4.2.2). Catalysed by phosphoglucomutase: CFPG_637.
3) D-Glucose 1-phosphate => UDP-glucose. Reaction R00289. No gene is listed for this step.

## GDP-Man biosynthesis, Man => GDP-Man (module M01015, partly present)
1) D-Mannose => D-Mannose 6-phosphate. Reaction R01326. No gene is listed for this step.
2) D-Mannose 6-phosphate <=> D-Mannose 1-phosphate (R01818, EC 5.4.2.8). Catalysed by phosphomannomutase: CFPG_192.
3) D-Mannose 1-phosphate => GDP-mannose. GTP + D-Mannose 1-phosphate <=> Diphosphate + GDP-mannose (R00885, EC 2.7.7.13). Catalysed by mannose-1-phosphate guanylyltransferase: CFPG_333.

## Further reactions
3-Deoxy-D-manno-octulosonate 8-phosphate => 3-Deoxy-D-manno-octulosonate. 3-Deoxy-D-manno-octulosonate 8-phosphate + H2O <=> 3-Deoxy-D-manno-octulosonate + Orthophosphate (R03350, EC 3.1.3.45). Catalysed by 3-deoxy-D-manno-octulosonate 8-phosphate phosphatase (KDO 8-P phosphatase): CFPG_385.
UDP-glucose => UDP-glucuronate. UDP-glucose + H2O + 2 NAD+ <=> UDP-glucuronate + 2 NADH + 2 H+ (R00286, EC 1.1.1.22). Catalysed by UDPglucose 6-dehydrogenase: CFPG_595.
UDP-glucose <=> UDP-alpha-D-galactose (R00291, EC 5.1.3.2). Catalysed by UDP-glucose 4-epimerase: CFPG_522.
alpha-D-Glucose 6-phosphate <=> D-Fructose 6-phosphate (R13199, EC 5.3.1.9). Catalysed by glucose-6-phosphate isomerase: CFPG_624.

## Modules complete in this genome
dTDP-L-Rha biosynthesis, Glc-1P => dTDP-L-Rha (M00793)
